Metabolic pathways - Leclercia sp. W17 (part 1 of 10)
KEGG pathway lee01100
Organism: Leclercia sp. W17 (Prokaryotes > Bacteria > Enterobacteria > Leclercia)
Projected from a reference pathway through KEGG orthologs, so not all of it need apply to this organism.
Class: Pathway map

[Fatty acid biosynthesis, elongation (module M00083, complete in this genome)]
1. Acetyl-[acyl-carrier protein] + Malonyl-[acyl-carrier protein] <=> Acetoacetyl-[acp]. Acetyl-[acyl-carrier protein] + Malonyl-[acyl-carrier protein] <=> Acetoacetyl-[acp] + CO2 + Acyl-carrier protein (R04355, EC 2.3.1.179, 2.3.1.41). Catalysed by 3-oxoacyl-[acyl-carrier-protein] synthase I: DVA44_06780; 3-oxoacyl-[acyl-carrier-protein] synthase II: DVA44_01200, DVA44_14985.
2. Acetoacetyl-[acp] <=> (3R)-3-Hydroxybutanoyl-[acyl-carrier protein]. (3R)-3-Hydroxybutanoyl-[acyl-carrier protein] + NADP+ <=> Acetoacetyl-[acp] + NADPH + H+ (R04533, EC 1.1.1.100). Catalysed by 3-oxoacyl-[acyl-carrier protein] reductase: DVA44_01215, DVA44_03725, DVA44_06200, DVA44_09655, DVA44_14995, DVA44_17705.
3. (3R)-3-Hydroxybutanoyl-[acyl-carrier protein] <=> But-2-enoyl-[acyl-carrier protein]. (3R)-3-Hydroxybutanoyl-[acyl-carrier protein] <=> But-2-enoyl-[acyl-carrier protein] + H2O (R04428, EC 4.2.1.59). Catalysed by 3-hydroxyacyl-[acyl-carrier protein] dehydratase / trans-2-decenoyl-[acyl-carrier protein] isomerase: DVA44_15800; 3-hydroxyacyl-[acyl-carrier-protein] dehydratase: DVA44_19735.
4. But-2-enoyl-[acyl-carrier protein] <=> Butyryl-[acp]. Butyryl-[acp] + NAD+ <=> But-2-enoyl-[acyl-carrier protein] + NADH + H+ (R04429, EC 1.3.1.9). Catalysed by enoyl-[acyl-carrier protein] reductase I: fabI (DVA44_10520). Alternatively: Butyryl-[acp] + NADP+ <=> But-2-enoyl-[acyl-carrier protein] + NADPH + H+ (R04430, EC 1.3.1.10). Catalysed by enoyl-[acyl-carrier protein] reductase I: fabI.
5. Butyryl-[acp] + Malonyl-[acyl-carrier protein] <=> 3-Oxohexanoyl-[acp]. Butyryl-[acp] + Malonyl-[acyl-carrier protein] <=> 3-Oxohexanoyl-[acp] + CO2 + Acyl-carrier protein (R04952, EC 2.3.1.179, 2.3.1.41). Catalysed by 3-oxoacyl-[acyl-carrier-protein] synthase I: DVA44_06780; 3-oxoacyl-[acyl-carrier-protein] synthase II: DVA44_01200, DVA44_14985.
6. 3-Oxohexanoyl-[acp] <=> (3R)-3-Hydroxyhexanoyl-[acyl-carrier protein]. (3R)-3-Hydroxyhexanoyl-[acyl-carrier protein] + NADP+ <=> 3-Oxohexanoyl-[acp] + NADPH + H+ (R04953, EC 1.1.1.100). Catalysed by 3-oxoacyl-[acyl-carrier protein] reductase: DVA44_01215, DVA44_03725, DVA44_06200, DVA44_09655, DVA44_14995, DVA44_17705.
7. (3R)-3-Hydroxyhexanoyl-[acyl-carrier protein] <=> trans-Hex-2-enoyl-[acp]. (3R)-3-Hydroxyhexanoyl-[acyl-carrier protein] <=> trans-Hex-2-enoyl-[acp] + H2O (R04954, EC 4.2.1.59). Catalysed by 3-hydroxyacyl-[acyl-carrier protein] dehydratase / trans-2-decenoyl-[acyl-carrier protein] isomerase: DVA44_15800; 3-hydroxyacyl-[acyl-carrier-protein] dehydratase: DVA44_19735.
8. trans-Hex-2-enoyl-[acp] <=> Hexanoyl-[acp]. Hexanoyl-[acp] + NAD+ <=> trans-Hex-2-enoyl-[acp] + NADH + H+ (R04955, EC 1.3.1.9). Catalysed by enoyl-[acyl-carrier protein] reductase I: fabI. Alternatively: Hexanoyl-[acp] + NADP+ <=> trans-Hex-2-enoyl-[acp] + NADPH + H+ (R04956, EC 1.3.1.10). Catalysed by enoyl-[acyl-carrier protein] reductase I: fabI.
9. Hexanoyl-[acp] + Malonyl-[acyl-carrier protein] <=> 3-Oxooctanoyl-[acp]. Hexanoyl-[acp] + Malonyl-[acyl-carrier protein] <=> 3-Oxooctanoyl-[acp] + CO2 + Acyl-carrier protein (R04957, EC 2.3.1.179, 2.3.1.41). Catalysed by 3-oxoacyl-[acyl-carrier-protein] synthase I: DVA44_06780; 3-oxoacyl-[acyl-carrier-protein] synthase II: DVA44_01200, DVA44_14985.
10. 3-Oxooctanoyl-[acp] <=> (3R)-3-Hydroxyoctanoyl-[acyl-carrier protein]. (3R)-3-Hydroxyoctanoyl-[acyl-carrier protein] + NADP+ <=> 3-Oxooctanoyl-[acp] + NADPH + H+ (R04536, EC 1.1.1.100). Catalysed by 3-oxoacyl-[acyl-carrier protein] reductase: DVA44_01215, DVA44_03725, DVA44_06200, DVA44_09655, DVA44_14995, DVA44_17705.
11. (3R)-3-Hydroxyoctanoyl-[acyl-carrier protein] <=> trans-Oct-2-enoyl-[acp]. (3R)-3-Hydroxyoctanoyl-[acyl-carrier protein] <=> trans-Oct-2-enoyl-[acp] + H2O (R04537, EC 4.2.1.59). Catalysed by 3-hydroxyacyl-[acyl-carrier protein] dehydratase / trans-2-decenoyl-[acyl-carrier protein] isomerase: DVA44_15800; 3-hydroxyacyl-[acyl-carrier-protein] dehydratase: DVA44_19735.
12. trans-Oct-2-enoyl-[acp] <=> Octanoyl-[acp]. Octanoyl-[acp] + NAD+ <=> trans-Oct-2-enoyl-[acp] + NADH + H+ (R04958, EC 1.3.1.9). Catalysed by enoyl-[acyl-carrier protein] reductase I: fabI. Alternatively: Octanoyl-[acp] + NADP+ <=> trans-Oct-2-enoyl-[acp] + NADPH + H+ (R04959, EC 1.3.1.10). Catalysed by enoyl-[acyl-carrier protein] reductase I: fabI.
13. Octanoyl-[acp] + Malonyl-[acyl-carrier protein] <=> 3-Oxodecanoyl-[acp]. Octanoyl-[acp] + Malonyl-[acyl-carrier protein] <=> 3-Oxodecanoyl-[acp] + CO2 + Acyl-carrier protein (R04960, EC 2.3.1.179, 2.3.1.41). Catalysed by 3-oxoacyl-[acyl-carrier-protein] synthase I: DVA44_06780; 3-oxoacyl-[acyl-carrier-protein] synthase II: DVA44_01200, DVA44_14985.
14. 3-Oxodecanoyl-[acp] <=> (3R)-3-Hydroxydecanoyl-[acyl-carrier protein]. (3R)-3-Hydroxydecanoyl-[acyl-carrier protein] + NADP+ <=> 3-Oxodecanoyl-[acp] + NADPH (R04534, EC 1.1.1.100). Catalysed by 3-oxoacyl-[acyl-carrier protein] reductase: DVA44_01215, DVA44_03725, DVA44_06200, DVA44_09655, DVA44_14995, DVA44_17705.
15. (3R)-3-Hydroxydecanoyl-[acyl-carrier protein] <=> trans-Dec-2-enoyl-[acp]. (3R)-3-Hydroxydecanoyl-[acyl-carrier protein] <=> trans-Dec-2-enoyl-[acp] + H2O (R04535, EC 4.2.1.59). Catalysed by 3-hydroxyacyl-[acyl-carrier protein] dehydratase / trans-2-decenoyl-[acyl-carrier protein] isomerase: DVA44_15800; 3-hydroxyacyl-[acyl-carrier-protein] dehydratase: DVA44_19735.
16. trans-Dec-2-enoyl-[acp] <=> Decanoyl-[acp]. Decanoyl-[acp] + NAD+ <=> trans-Dec-2-enoyl-[acp] + NADH + H+ (R04961, EC 1.3.1.9). Catalysed by enoyl-[acyl-carrier protein] reductase I: fabI. Alternatively: Decanoyl-[acp] + NADP+ <=> trans-Dec-2-enoyl-[acp] + NADPH + H+ (R04962, EC 1.3.1.10). Catalysed by enoyl-[acyl-carrier protein] reductase I: fabI.
17. Decanoyl-[acp] + Malonyl-[acyl-carrier protein] <=> 3-Oxododecanoyl-[acp]. Decanoyl-[acp] + Malonyl-[acyl-carrier protein] <=> 3-Oxododecanoyl-[acp] + CO2 + Acyl-carrier protein (R04963, EC 2.3.1.179, 2.3.1.41). Catalysed by 3-oxoacyl-[acyl-carrier-protein] synthase I: DVA44_06780; 3-oxoacyl-[acyl-carrier-protein] synthase II: DVA44_01200, DVA44_14985.
18. 3-Oxododecanoyl-[acp] <=> (3R)-3-Hydroxydodecanoyl-[acyl-carrier protein]. (3R)-3-Hydroxydodecanoyl-[acyl-carrier protein] + NADP+ <=> 3-Oxododecanoyl-[acp] + NADPH + H+ (R04964, EC 1.1.1.100). Catalysed by 3-oxoacyl-[acyl-carrier protein] reductase: DVA44_01215, DVA44_03725, DVA44_06200, DVA44_09655, DVA44_14995, DVA44_17705.
19. (3R)-3-Hydroxydodecanoyl-[acyl-carrier protein] <=> trans-Dodec-2-enoyl-[acp]. (3R)-3-Hydroxydodecanoyl-[acyl-carrier protein] <=> trans-Dodec-2-enoyl-[acp] + H2O (R04965, EC 4.2.1.59). Catalysed by 3-hydroxyacyl-[acyl-carrier protein] dehydratase / trans-2-decenoyl-[acyl-carrier protein] isomerase: DVA44_15800; 3-hydroxyacyl-[acyl-carrier-protein] dehydratase: DVA44_19735.
20. trans-Dodec-2-enoyl-[acp] <=> Dodecanoyl-[acyl-carrier protein]. Dodecanoyl-[acyl-carrier protein] + NAD+ <=> trans-Dodec-2-enoyl-[acp] + NADH + H+ (R04724, EC 1.3.1.9). Catalysed by enoyl-[acyl-carrier protein] reductase I: fabI. Alternatively: Dodecanoyl-[acyl-carrier protein] + NADP+ <=> trans-Dodec-2-enoyl-[acp] + NADPH + H+ (R04725, EC 1.3.1.10). Catalysed by enoyl-[acyl-carrier protein] reductase I: fabI.
21. Dodecanoyl-[acyl-carrier protein] + Malonyl-[acyl-carrier protein] <=> 3-Oxotetradecanoyl-[acp]. Dodecanoyl-[acyl-carrier protein] + Malonyl-[acyl-carrier protein] <=> 3-Oxotetradecanoyl-[acp] + CO2 + Acyl-carrier protein (R04726, EC 2.3.1.179, 2.3.1.41). Catalysed by 3-oxoacyl-[acyl-carrier-protein] synthase I: DVA44_06780; 3-oxoacyl-[acyl-carrier-protein] synthase II: DVA44_01200, DVA44_14985.
22. 3-Oxotetradecanoyl-[acp] <=> (3R)-3-Hydroxytetradecanoyl-[acyl-carrier protein]. (3R)-3-Hydroxytetradecanoyl-[acyl-carrier protein] + NADP+ <=> 3-Oxotetradecanoyl-[acp] + NADPH + H+ (R04566, EC 1.1.1.100). Catalysed by 3-oxoacyl-[acyl-carrier protein] reductase: DVA44_01215, DVA44_03725, DVA44_06200, DVA44_09655, DVA44_14995, DVA44_17705.
23. (3R)-3-Hydroxytetradecanoyl-[acyl-carrier protein] <=> trans-Tetradec-2-enoyl-[acp]. (3R)-3-Hydroxytetradecanoyl-[acyl-carrier protein] <=> trans-Tetradec-2-enoyl-[acp] + H2O (R04568, EC 4.2.1.59). Catalysed by 3-hydroxyacyl-[acyl-carrier protein] dehydratase / trans-2-decenoyl-[acyl-carrier protein] isomerase: DVA44_15800; 3-hydroxyacyl-[acyl-carrier-protein] dehydratase: DVA44_19735.
24. trans-Tetradec-2-enoyl-[acp] <=> Tetradecanoyl-[acp]. Tetradecanoyl-[acp] + NAD+ <=> trans-Tetradec-2-enoyl-[acp] + NADH + H+ (R04966, EC 1.3.1.9). Catalysed by enoyl-[acyl-carrier protein] reductase I: fabI. Alternatively: Tetradecanoyl-[acp] + NADP+ <=> trans-Tetradec-2-enoyl-[acp] + NADPH + H+ (R04967, EC 1.3.1.10). Catalysed by enoyl-[acyl-carrier protein] reductase I: fabI.
25. Tetradecanoyl-[acp] + Malonyl-[acyl-carrier protein] <=> 3-Oxohexadecanoyl-[acp]. Tetradecanoyl-[acp] + Malonyl-[acyl-carrier protein] <=> 3-Oxohexadecanoyl-[acp] + CO2 + Acyl-carrier protein (R04968, EC 2.3.1.179, 2.3.1.41). Catalysed by 3-oxoacyl-[acyl-carrier-protein] synthase I: DVA44_06780; 3-oxoacyl-[acyl-carrier-protein] synthase II: DVA44_01200, DVA44_14985.
26. 3-Oxohexadecanoyl-[acp] <=> (3R)-3-Hydroxypalmitoyl-[acyl-carrier protein]. (3R)-3-Hydroxypalmitoyl-[acyl-carrier protein] + NADP+ <=> 3-Oxohexadecanoyl-[acp] + NADPH + H+ (R04543, EC 1.1.1.100). Catalysed by 3-oxoacyl-[acyl-carrier protein] reductase: DVA44_01215, DVA44_03725, DVA44_06200, DVA44_09655, DVA44_14995, DVA44_17705.
27. (3R)-3-Hydroxypalmitoyl-[acyl-carrier protein] <=> trans-Hexadec-2-enoyl-[acp]. (3R)-3-Hydroxypalmitoyl-[acyl-carrier protein] <=> trans-Hexadec-2-enoyl-[acp] + H2O (R04544, EC 4.2.1.59). Catalysed by 3-hydroxyacyl-[acyl-carrier protein] dehydratase / trans-2-decenoyl-[acyl-carrier protein] isomerase: DVA44_15800; 3-hydroxyacyl-[acyl-carrier-protein] dehydratase: DVA44_19735.
28. trans-Hexadec-2-enoyl-[acp] <=> Hexadecanoyl-[acp]. Hexadecanoyl-[acp] + NAD+ <=> trans-Hexadec-2-enoyl-[acp] + NADH + H+ (R04969, EC 1.3.1.9). Catalysed by enoyl-[acyl-carrier protein] reductase I: fabI. Alternatively: Hexadecanoyl-[acp] + NADP+ <=> trans-Hexadec-2-enoyl-[acp] + NADPH + H+ (R04970, EC 1.3.1.10). Catalysed by enoyl-[acyl-carrier protein] reductase I: fabI.

[beta-Oxidation (module M00087, complete in this genome)]
1. Palmitoyl-CoA <=> trans-Hexadec-2-enoyl-CoA. Palmitoyl-CoA + FAD <=> trans-Hexadec-2-enoyl-CoA + FADH2 (R01279, EC 1.3.99.-). Catalysed by acyl-CoA dehydrogenase: DVA44_19535.
2. trans-Hexadec-2-enoyl-CoA <=> (S)-3-Hydroxyhexadecanoyl-CoA. (S)-3-Hydroxyhexadecanoyl-CoA <=> trans-Hexadec-2-enoyl-CoA + H2O (R04738, EC 4.2.1.17). Catalysed by enoyl-CoA hydratase: DVA44_10890; 3-hydroxyacyl-CoA dehydrogenase / enoyl-CoA hydratase / 3-hydroxybutyryl-CoA epimerase: fadJ (DVA44_06730); 3-hydroxyacyl-CoA dehydrogenase / enoyl-CoA hydratase / 3-hydroxybutyryl-CoA epimerase / enoyl-CoA isomerase: fadB (DVA44_22555).
3. (S)-3-Hydroxyhexadecanoyl-CoA <=> 3-Oxopalmitoyl-CoA. (S)-3-Hydroxyhexadecanoyl-CoA + NAD+ <=> 3-Oxopalmitoyl-CoA + NADH + H+ (R04737, EC 1.1.1.35). Catalysed by 3-hydroxyacyl-CoA dehydrogenase / enoyl-CoA hydratase / 3-hydroxybutyryl-CoA epimerase: fadJ; 3-hydroxyacyl-CoA dehydrogenase / enoyl-CoA hydratase / 3-hydroxybutyryl-CoA epimerase / enoyl-CoA isomerase: fadB.
4. 3-Oxopalmitoyl-CoA <=> Tetradecanoyl-CoA + Acetyl-CoA. Tetradecanoyl-CoA + Acetyl-CoA <=> CoA + 3-Oxopalmitoyl-CoA (R03991, EC 2.3.1.16). Catalysed by acetyl-CoA acyltransferase: fadI (DVA44_06725), fadA (DVA44_22560).
5. Tetradecanoyl-CoA <=> trans-Tetradec-2-enoyl-CoA. Tetradecanoyl-CoA + FAD <=> trans-Tetradec-2-enoyl-CoA + FADH2 (R03990, EC 1.3.99.-). Catalysed by acyl-CoA dehydrogenase: DVA44_19535.
6. trans-Tetradec-2-enoyl-CoA <=> (S)-3-Hydroxytetradecanoyl-CoA. (S)-3-Hydroxytetradecanoyl-CoA <=> trans-Tetradec-2-enoyl-CoA + H2O (R04740, EC 4.2.1.17). Catalysed by enoyl-CoA hydratase: DVA44_10890; 3-hydroxyacyl-CoA dehydrogenase / enoyl-CoA hydratase / 3-hydroxybutyryl-CoA epimerase: fadJ; 3-hydroxyacyl-CoA dehydrogenase / enoyl-CoA hydratase / 3-hydroxybutyryl-CoA epimerase / enoyl-CoA isomerase: fadB.
7. (S)-3-Hydroxytetradecanoyl-CoA <=> 3-Oxotetradecanoyl-CoA. (S)-3-Hydroxytetradecanoyl-CoA + NAD+ <=> 3-Oxotetradecanoyl-CoA + NADH (R04739, EC 1.1.1.35). Catalysed by 3-hydroxyacyl-CoA dehydrogenase / enoyl-CoA hydratase / 3-hydroxybutyryl-CoA epimerase: fadJ; 3-hydroxyacyl-CoA dehydrogenase / enoyl-CoA hydratase / 3-hydroxybutyryl-CoA epimerase / enoyl-CoA isomerase: fadB.
8. 3-Oxotetradecanoyl-CoA <=> Lauroyl-CoA + Acetyl-CoA. Lauroyl-CoA + Acetyl-CoA <=> CoA + 3-Oxotetradecanoyl-CoA (R03858, EC 2.3.1.16). Catalysed by acetyl-CoA acyltransferase: fadI, fadA.
9. Lauroyl-CoA <=> 2-trans-Dodecenoyl-CoA. Lauroyl-CoA + FAD <=> 2-trans-Dodecenoyl-CoA + FADH2 (R03857, EC 1.3.99.-). Catalysed by acyl-CoA dehydrogenase: DVA44_19535.
10. 2-trans-Dodecenoyl-CoA <=> (S)-3-Hydroxydodecanoyl-CoA. (S)-3-Hydroxydodecanoyl-CoA <=> 2-trans-Dodecenoyl-CoA + H2O (R04170, EC 4.2.1.17). Catalysed by enoyl-CoA hydratase: DVA44_10890; 3-hydroxyacyl-CoA dehydrogenase / enoyl-CoA hydratase / 3-hydroxybutyryl-CoA epimerase: fadJ; 3-hydroxyacyl-CoA dehydrogenase / enoyl-CoA hydratase / 3-hydroxybutyryl-CoA epimerase / enoyl-CoA isomerase: fadB.
11. (S)-3-Hydroxydodecanoyl-CoA <=> 3-Oxododecanoyl-CoA. (S)-3-Hydroxydodecanoyl-CoA + NAD+ <=> 3-Oxododecanoyl-CoA + NADH + H+ (R04741, EC 1.1.1.35). Catalysed by 3-hydroxyacyl-CoA dehydrogenase / enoyl-CoA hydratase / 3-hydroxybutyryl-CoA epimerase: fadJ; 3-hydroxyacyl-CoA dehydrogenase / enoyl-CoA hydratase / 3-hydroxybutyryl-CoA epimerase / enoyl-CoA isomerase: fadB.
12. 3-Oxododecanoyl-CoA <=> Decanoyl-CoA + Acetyl-CoA. Decanoyl-CoA + Acetyl-CoA <=> CoA + 3-Oxododecanoyl-CoA (R04742, EC 2.3.1.16). Catalysed by acetyl-CoA acyltransferase: fadI, fadA.
13. Decanoyl-CoA <=> trans-Dec-2-enoyl-CoA. Decanoyl-CoA + FAD <=> trans-Dec-2-enoyl-CoA + FADH2 (R04754, EC 1.3.99.-). Catalysed by acyl-CoA dehydrogenase: DVA44_19535.
14. trans-Dec-2-enoyl-CoA <=> (S)-Hydroxydecanoyl-CoA. (S)-Hydroxydecanoyl-CoA <=> trans-Dec-2-enoyl-CoA + H2O (R04744, EC 4.2.1.17). Catalysed by enoyl-CoA hydratase: DVA44_10890; 3-hydroxyacyl-CoA dehydrogenase / enoyl-CoA hydratase / 3-hydroxybutyryl-CoA epimerase: fadJ; 3-hydroxyacyl-CoA dehydrogenase / enoyl-CoA hydratase / 3-hydroxybutyryl-CoA epimerase / enoyl-CoA isomerase: fadB.
15. (S)-Hydroxydecanoyl-CoA <=> 3-Oxodecanoyl-CoA. Reaction R04743. No gene is listed for this step.
16. 3-Oxodecanoyl-CoA <=> Octanoyl-CoA + Acetyl-CoA. Octanoyl-CoA + Acetyl-CoA <=> CoA + 3-Oxodecanoyl-CoA (R03778, EC 2.3.1.16). Catalysed by acetyl-CoA acyltransferase: fadI, fadA.
17. Octanoyl-CoA <=> trans-Oct-2-enoyl-CoA. Octanoyl-CoA + FAD <=> trans-Oct-2-enoyl-CoA + FADH2 (R03777, EC 1.3.99.-). Catalysed by acyl-CoA dehydrogenase: DVA44_19535.
18. trans-Oct-2-enoyl-CoA <=> (S)-3-Hydroxyoctanoyl-CoA. (S)-3-Hydroxyoctanoyl-CoA <=> trans-Oct-2-enoyl-CoA + H2O (R04746, EC 4.2.1.17). Catalysed by enoyl-CoA hydratase: DVA44_10890; 3-hydroxyacyl-CoA dehydrogenase / enoyl-CoA hydratase / 3-hydroxybutyryl-CoA epimerase: fadJ; 3-hydroxyacyl-CoA dehydrogenase / enoyl-CoA hydratase / 3-hydroxybutyryl-CoA epimerase / enoyl-CoA isomerase: fadB.
19. (S)-3-Hydroxyoctanoyl-CoA <=> 3-Oxooctanoyl-CoA. (S)-3-Hydroxyoctanoyl-CoA + NAD+ <=> 3-Oxooctanoyl-CoA + NADH + H+ (R04745, EC 1.1.1.35). Catalysed by 3-hydroxyacyl-CoA dehydrogenase / enoyl-CoA hydratase / 3-hydroxybutyryl-CoA epimerase: fadJ; 3-hydroxyacyl-CoA dehydrogenase / enoyl-CoA hydratase / 3-hydroxybutyryl-CoA epimerase / enoyl-CoA isomerase: fadB.
20. 3-Oxooctanoyl-CoA <=> Hexanoyl-CoA + Acetyl-CoA. Hexanoyl-CoA + Acetyl-CoA <=> CoA + 3-Oxooctanoyl-CoA (R04747, EC 2.3.1.16). Catalysed by acetyl-CoA acyltransferase: fadI, fadA.
21. Hexanoyl-CoA <=> trans-Hex-2-enoyl-CoA. Hexanoyl-CoA + FAD <=> trans-Hex-2-enoyl-CoA + FADH2 (R04751, EC 1.3.99.-). Catalysed by acyl-CoA dehydrogenase: DVA44_19535.
22. trans-Hex-2-enoyl-CoA <=> (S)-Hydroxyhexanoyl-CoA. (S)-Hydroxyhexanoyl-CoA <=> trans-Hex-2-enoyl-CoA + H2O (R04749, EC 4.2.1.17). Catalysed by enoyl-CoA hydratase: DVA44_10890; 3-hydroxyacyl-CoA dehydrogenase / enoyl-CoA hydratase / 3-hydroxybutyryl-CoA epimerase: fadJ; 3-hydroxyacyl-CoA dehydrogenase / enoyl-CoA hydratase / 3-hydroxybutyryl-CoA epimerase / enoyl-CoA isomerase: fadB.
23. (S)-Hydroxyhexanoyl-CoA <=> 3-Oxohexanoyl-CoA. (S)-Hydroxyhexanoyl-CoA + NAD+ <=> 3-Oxohexanoyl-CoA + NADH + H+ (R04748, EC 1.1.1.35). Catalysed by 3-hydroxyacyl-CoA dehydrogenase / enoyl-CoA hydratase / 3-hydroxybutyryl-CoA epimerase: fadJ; 3-hydroxyacyl-CoA dehydrogenase / enoyl-CoA hydratase / 3-hydroxybutyryl-CoA epimerase / enoyl-CoA isomerase: fadB.
24. 3-Oxohexanoyl-CoA <=> Butanoyl-CoA + Acetyl-CoA. Acetyl-CoA + Butanoyl-CoA <=> CoA + 3-Oxohexanoyl-CoA (R01177, EC 2.3.1.16, 2.3.1.9). Catalysed by acetyl-CoA C-acetyltransferase: DVA44_04385; acetyl-CoA acyltransferase: fadI, fadA.
25. Butanoyl-CoA <=> Crotonoyl-CoA. Butanoyl-CoA + FAD <=> FADH2 + Crotonoyl-CoA (R01175, EC 1.3.99.-). Catalysed by acyl-CoA dehydrogenase: DVA44_19535.
26. Crotonoyl-CoA <=> (S)-3-Hydroxybutanoyl-CoA. (S)-3-Hydroxybutanoyl-CoA <=> Crotonoyl-CoA + H2O (R03026, EC 4.2.1.17). Catalysed by enoyl-CoA hydratase: DVA44_10890; 3-hydroxyacyl-CoA dehydrogenase / enoyl-CoA hydratase / 3-hydroxybutyryl-CoA epimerase: fadJ; 3-hydroxyacyl-CoA dehydrogenase / enoyl-CoA hydratase / 3-hydroxybutyryl-CoA epimerase / enoyl-CoA isomerase: fadB.
27. (S)-3-Hydroxybutanoyl-CoA <=> Acetoacetyl-CoA. (S)-3-Hydroxybutanoyl-CoA + NAD+ <=> Acetoacetyl-CoA + NADH + H+ (R01975, EC 1.1.1.35). Catalysed by 3-hydroxyacyl-CoA dehydrogenase / enoyl-CoA hydratase / 3-hydroxybutyryl-CoA epimerase: fadJ; 3-hydroxyacyl-CoA dehydrogenase / enoyl-CoA hydratase / 3-hydroxybutyryl-CoA epimerase / enoyl-CoA isomerase: fadB.
28. Acetoacetyl-CoA <=> Acetyl-CoA. 2 Acetyl-CoA <=> CoA + Acetoacetyl-CoA (R00238, EC 2.3.1.16, 2.3.1.9). Catalysed by acetyl-CoA C-acetyltransferase: DVA44_04385; acetyl-CoA acyltransferase: fadI, fadA.

[Citrate cycle (TCA cycle, Krebs cycle) (module M00009, complete in this genome)]
1. Acetyl-CoA + Oxaloacetate <=> Citrate. Citrate + CoA <=> Acetyl-CoA + H2O + Oxaloacetate (R00351, EC 2.3.3.1). Catalysed by citrate synthase: DVA44_17245.
2. Citrate <=> Isocitrate. Citrate <=> cis-Aconitate + H2O (R01325, EC 4.2.1.3). Catalysed by aconitate hydratase 2 / 2-methylisocitrate dehydratase: acnB (DVA44_20000); aconitate hydratase A / 2-methylisocitrate dehydratase: acnA (DVA44_10450). Then: Isocitrate <=> cis-Aconitate + H2O (R01900, EC 4.2.1.3). Catalysed by aconitate hydratase 2 / 2-methylisocitrate dehydratase: acnB; aconitate hydratase A / 2-methylisocitrate dehydratase: acnA. Alternatively: Citrate <=> Isocitrate (R01324, EC 4.2.1.3). Catalysed by aconitate hydratase 2 / 2-methylisocitrate dehydratase: acnB; aconitate hydratase A / 2-methylisocitrate dehydratase: acnA.
3. Isocitrate <=> 2-Oxoglutarate. Isocitrate + NADP+ <=> Oxalosuccinate + NADPH + H+ (R01899, EC 1.1.1.42). Catalysed by isocitrate dehydrogenase: DVA44_14765. Then: Oxalosuccinate <=> 2-Oxoglutarate + CO2 (R00268, EC 1.1.1.42). Catalysed by isocitrate dehydrogenase: DVA44_14765. Alternatively: Isocitrate + NADP+ <=> 2-Oxoglutarate + CO2 + NADPH + H+ (R00267, EC 1.1.1.42). Catalysed by isocitrate dehydrogenase: DVA44_14765.
4. 2-Oxoglutarate + Enzyme N6-(lipoyl)lysine => [Dihydrolipoyllysine-residue succinyltransferase] S-succinyldihydrolipoyllysine. 2-Oxoglutarate + Thiamin diphosphate <=> 3-Carboxy-1-hydroxypropyl-ThPP + CO2 (R00621, EC 1.2.4.2). Catalysed by 2-oxoglutarate dehydrogenase E1 component: sucA (DVA44_17210). Then: 3-Carboxy-1-hydroxypropyl-ThPP + Enzyme N6-(lipoyl)lysine <=> [Dihydrolipoyllysine-residue succinyltransferase] S-succinyldihydrolipoyllysine + Thiamin diphosphate (R03316, EC 1.2.4.2). Catalysed by 2-oxoglutarate dehydrogenase E1 component: sucA. Alternatively: 2-Oxoglutarate + Enzyme N6-(lipoyl)lysine <=> [Dihydrolipoyllysine-residue succinyltransferase] S-succinyldihydrolipoyllysine + CO2 (R01700, EC 1.2.4.2). Catalysed by 2-oxoglutarate dehydrogenase E1 component: sucA.
5. [Dihydrolipoyllysine-residue succinyltransferase] S-succinyldihydrolipoyllysine => Succinyl-CoA + Enzyme N6-(dihydrolipoyl)lysine. Succinyl-CoA + Enzyme N6-(dihydrolipoyl)lysine <=> CoA + [Dihydrolipoyllysine-residue succinyltransferase] S-succinyldihydrolipoyllysine (R02570, EC 2.3.1.61). Catalysed by 2-oxoglutarate dehydrogenase E2 component (dihydrolipoamide succinyltransferase): DVA44_17205.
6. Enzyme N6-(dihydrolipoyl)lysine <=> Enzyme N6-(lipoyl)lysine. Enzyme N6-(dihydrolipoyl)lysine + NAD+ <=> Enzyme N6-(lipoyl)lysine + NADH + H+ (R07618, EC 1.8.1.4). Catalysed by dihydrolipoyl dehydrogenase: lpdA (DVA44_20020).
7. Succinyl-CoA <=> Succinate. ATP + Succinate + CoA <=> ADP + Orthophosphate + Succinyl-CoA (R00405, EC 6.2.1.5). Catalysed by succinyl-CoA synthetase alpha subunit: DVA44_17195; succinyl-CoA synthetase beta subunit: DVA44_17200.
8. Succinate <=> Fumarate. Quinone + Succinate <=> Hydroquinone + Fumarate (R02164, EC 1.3.5.1). Catalysed by succinate dehydrogenase flavoprotein subunit: DVA44_17225; succinate dehydrogenase iron-sulfur subunit: DVA44_17220; succinate dehydrogenase cytochrome b subunit: DVA44_17235; succinate dehydrogenase membrane anchor subunit: DVA44_17230; succinate dehydrogenase flavoprotein subunit: DVA44_21790; succinate dehydrogenase iron-sulfur subunit: DVA44_21795; succinate dehydrogenase subunit C: DVA44_21800; succinate dehydrogenase subunit D: DVA44_21805.
9. Fumarate <=> (S)-Malate. (S)-Malate <=> Fumarate + H2O (R01082, EC 4.2.1.2). Catalysed by fumarate hydratase D: DVA44_13870; fumarate hydratase, class I: DVA44_13125; fumarate hydratase, class II: fumC (DVA44_13120).
10. (S)-Malate <=> Oxaloacetate. (S)-Malate + NAD+ <=> Oxaloacetate + NADH + H+ (R00342, EC 1.1.1.37). Catalysed by malate dehydrogenase: DVA44_02500. Alternatively: (S)-Malate + Quinone <=> Oxaloacetate + Hydroquinone (R00361, EC 1.1.5.4). Catalysed by malate dehydrogenase (quinone): mqo (DVA44_07215).

[Tetrahydrofolate biosynthesis, GTP => THF (module M00126, complete in this genome)]
1. GTP <=> Formamidopyrimidine nucleoside triphosphate. GTP + H2O <=> Formamidopyrimidine nucleoside triphosphate (R00428, EC 3.5.4.16). Catalysed by GTP cyclohydrolase IA: DVA44_07455.
2. Formamidopyrimidine nucleoside triphosphate <=> 2,5-Diaminopyrimidine nucleoside triphosphate. Formamidopyrimidine nucleoside triphosphate + H2O <=> 2,5-Diaminopyrimidine nucleoside triphosphate + Formate (R05046, EC 3.5.4.16). Catalysed by GTP cyclohydrolase IA: DVA44_07455.
3. 2,5-Diaminopyrimidine nucleoside triphosphate <=> 2,5-Diamino-6-(5'-triphosphoryl-3',4'-trihydroxy-2'-oxopentyl)-amino-4-oxopyrimidine (R05048, EC 3.5.4.16). Catalysed by GTP cyclohydrolase IA: DVA44_07455.
4. 2,5-Diamino-6-(5'-triphosphoryl-3',4'-trihydroxy-2'-oxopentyl)-amino-4-oxopyrimidine <=> 7,8-Dihydroneopterin 3'-triphosphate. 7,8-Dihydroneopterin 3'-triphosphate + H2O <=> 2,5-Diamino-6-(5'-triphosphoryl-3',4'-trihydroxy-2'-oxopentyl)-amino-4-oxopyrimidine (R04639, EC 3.5.4.16). Catalysed by GTP cyclohydrolase IA: DVA44_07455.
5. 7,8-Dihydroneopterin 3'-triphosphate <=> Dihydroneopterin phosphate. 7,8-Dihydroneopterin 3'-triphosphate + H2O <=> Dihydroneopterin phosphate + Diphosphate (R04638, EC 3.6.1.67). Catalysed by dihydroneopterin triphosphate diphosphatase: DVA44_09170.
6. Dihydroneopterin phosphate <=> 7,8-Dihydroneopterin. Reaction R04621. No gene is listed for this step.
7. 7,8-Dihydroneopterin <=> 6-(Hydroxymethyl)-7,8-dihydropterin. 7,8-Dihydroneopterin <=> Glycolaldehyde + 6-(Hydroxymethyl)-7,8-dihydropterin (R03504, EC 4.1.2.25). Catalysed by 7,8-dihydroneopterin aldolase/epimerase/oxygenase: DVA44_03425.
8. 6-(Hydroxymethyl)-7,8-dihydropterin <=> 6-Hydroxymethyl-7,8-dihydropterin diphosphate. ATP + 6-(Hydroxymethyl)-7,8-dihydropterin <=> AMP + 6-Hydroxymethyl-7,8-dihydropterin diphosphate (R03503, EC 2.7.6.3). Catalysed by 2-amino-4-hydroxy-6-hydroxymethyldihydropteridine diphosphokinase: DVA44_19920.
9. From the product of step 7: 6-(Hydroxymethyl)-7,8-dihydropterin <=> Dihydropteroate. 6-(Hydroxymethyl)-7,8-dihydropterin + 4-Aminobenzoate <=> Dihydropteroate + H2O (R03066, EC 2.5.1.15). Catalysed by dihydropteroate synthase: DVA44_02790.
10. From the product of step 8: 6-Hydroxymethyl-7,8-dihydropterin diphosphate <=> Dihydropteroate. 6-Hydroxymethyl-7,8-dihydropterin diphosphate + 4-Aminobenzoate <=> Diphosphate + Dihydropteroate (R03067, EC 2.5.1.15). Catalysed by dihydropteroate synthase: DVA44_02790.
11. Dihydropteroate <=> Dihydrofolate. ATP + Dihydropteroate + L-Glutamate <=> ADP + Orthophosphate + Dihydrofolate (R02237, EC 6.3.2.12, 6.3.2.17). Catalysed by dihydrofolate synthase / folylpolyglutamate synthase: DVA44_06825.
12. Dihydrofolate <=> Tetrahydrofolate. Tetrahydrofolate + NAD+ <=> Dihydrofolate + NADH + H+ (R00936, EC 1.5.1.3). Catalysed by dihydrofolate reductase: DVA44_20355; dihydromonapterin reductase / dihydrofolate reductase: DVA44_13045. Alternatively: Tetrahydrofolate + NADP+ <=> Dihydrofolate + NADPH + H+ (R00939, EC 1.5.1.3). Catalysed by dihydrofolate reductase: DVA44_20355; dihydromonapterin reductase / dihydrofolate reductase: DVA44_13045.

[De novo purine biosynthesis, PRPP + glutamine => IMP (module M00048, complete in this genome)]
1. 5-Phospho-alpha-D-ribose 1-diphosphate + L-Glutamine <=> 5-Phosphoribosylamine. 5-Phosphoribosylamine + Diphosphate + L-Glutamate <=> L-Glutamine + 5-Phospho-alpha-D-ribose 1-diphosphate + H2O (R01072, EC 2.4.2.14). Catalysed by amidophosphoribosyltransferase: DVA44_06840.
2. 5-Phosphoribosylamine <=> 5'-Phosphoribosylglycinamide. ATP + 5-Phosphoribosylamine + Glycine <=> ADP + Orthophosphate + 5'-Phosphoribosylglycinamide (R04144, EC 6.3.4.13). Catalysed by phosphoribosylamine---glycine ligase: DVA44_01055.
3. 5'-Phosphoribosylglycinamide <=> 5'-Phosphoribosyl-N-formylglycinamide. 10-Formyltetrahydrofolate + 5'-Phosphoribosylglycinamide <=> Tetrahydrofolate + 5'-Phosphoribosyl-N-formylglycinamide (R04325, EC 2.1.2.2). Catalysed by phosphoribosylglycinamide formyltransferase 1: DVA44_06235. Alternatively: Formate + ATP + 5'-Phosphoribosylglycinamide <=> ADP + Orthophosphate + 5'-Phosphoribosyl-N-formylglycinamide (R06974, EC 6.3.1.21). Catalysed by phosphoribosylglycinamide formyltransferase 2: DVA44_09245.
4. 5'-Phosphoribosyl-N-formylglycinamide <=> 2-(Formamido)-N1-(5'-phosphoribosyl)acetamidine. ATP + 5'-Phosphoribosyl-N-formylglycinamide + L-Glutamine + H2O <=> ADP + Orthophosphate + 2-(Formamido)-N1-(5'-phosphoribosyl)acetamidine + L-Glutamate (R04463, EC 6.3.5.3). Catalysed by phosphoribosylformylglycinamidine synthase: DVA44_05910.
5. 2-(Formamido)-N1-(5'-phosphoribosyl)acetamidine <=> Aminoimidazole ribotide. ATP + 2-(Formamido)-N1-(5'-phosphoribosyl)acetamidine <=> ADP + Orthophosphate + Aminoimidazole ribotide (R04208, EC 6.3.3.1). Catalysed by phosphoribosylformylglycinamidine cyclo-ligase: DVA44_06240.
6. Aminoimidazole ribotide <=> 5-Carboxyamino-1-(5-phospho-D-ribosyl)imidazole. ATP + Aminoimidazole ribotide + HCO3- <=> ADP + Orthophosphate + 5-Carboxyamino-1-(5-phospho-D-ribosyl)imidazole (R07404, EC 6.3.4.18). Catalysed by 5-(carboxyamino)imidazole ribonucleotide synthase: DVA44_18280.
7. 5-Carboxyamino-1-(5-phospho-D-ribosyl)imidazole <=> 1-(5-Phospho-D-ribosyl)-5-amino-4-imidazolecarboxylate (R07405, EC 5.4.99.18). Catalysed by 5-(carboxyamino)imidazole ribonucleotide mutase: purE (DVA44_18275).
8. 1-(5-Phospho-D-ribosyl)-5-amino-4-imidazolecarboxylate <=> 1-(5'-Phosphoribosyl)-5-amino-4-(N-succinocarboxamide)-imidazole. ATP + 1-(5-Phospho-D-ribosyl)-5-amino-4-imidazolecarboxylate + L-Aspartate <=> ADP + Orthophosphate + 1-(5'-Phosphoribosyl)-5-amino-4-(N-succinocarboxamide)-imidazole (R04591, EC 6.3.2.6). Catalysed by phosphoribosylaminoimidazole-succinocarboxamide synthase: DVA44_06300.
